One carbon pool by folate in Lactobacillus johnsonii N6.2
Subsystem of Lactobacillus johnsonii N6.2 (Tjmoutinho/Lactobacillus), a genome-scale metabolic model of Lactobacillus johnsonii N6.2. It holds 8 reactions and 7 genes.
The model file names no subsystems; reactions are grouped by the subsystem or pathway that their identifiers have in BiGG, VMH, KEGG or MetaCyc, so a group may be only a fragment of its pathway.

1. 5,10-methylenetetrahydrofolate:NADP+ oxidoreductase, EC 1.5.1.5
   NADP + 5-10-Methylenetetrahydrofolate <=> NADPH + 5-10-Methenyltetrahydrofolate  (cytosol)
   Genes: (1408186_._3_._peg_._694 or 1408186_._3_._peg_._917) and (1408186_._3_._peg_._694 or 1408186_._3_._peg_._917)

2. 5,10-Methenyltetrahydrofolate 5-hydrolase(decyclizing), EC 3.5.4.9
   H2O + 5-10-Methenyltetrahydrofolate <=> H+ + 10-Formyltetrahydrofolate  (cytosol)
   Genes: 1408186_._3_._peg_._948 or ((1408186_._3_._peg_._694 or 1408186_._3_._peg_._917) and (1408186_._3_._peg_._694 or 1408186_._3_._peg_._917))

3. Formate:tetrahydrofolate ligase (ADP-forming), EC 6.3.4.3
   ATP + Formate + Tetrahydrofolate <=> ADP + Phosphate + 10-Formyltetrahydrofolate  (cytosol)
   Genes: 1408186_._3_._peg_._948

4. 5-Formyltetrahydrofolate:L-glutamate N-formiminotransferase, EC 2.1.2.5
   L-Glutamate + 5-Formyltetrahydrofolate <=> H+ + Tetrahydrofolate + N-Formyl-L-glutamate  (cytosol)
   Genes: 1408186_._3_._peg_._705

5. 5,6,7,8-Tetrahydrofolate:NADP+ oxidoreductase, EC 1.5.1.3
   NADP + Tetrahydrofolate <=> NADPH + H+ + Dihydrofolate  (cytosol)
   Genes: 1408186_._3_._peg_._1416 or 1408186_._3_._peg_._779

6. Dihydrofolate:NADP+ oxidoreductase, EC 1.5.1.3
   NADP + Dihydrofolate <=> NADPH + H+ + Folate  (cytosol)
   Genes: 1408186_._3_._peg_._1416 or 1408186_._3_._peg_._779

7. 5-Formyltetrahydrofolate cyclo-ligase (ADP-forming), EC 6.3.3.2
   ATP + 5-Formyltetrahydrofolate => ADP + Phosphate + 5-10-Methenyltetrahydrofolate  (cytosol)
   Genes: 1408186_._3_._peg_._1347

8. 5-methyltetrahydrofolate:NAD+ oxidoreductase, EC 1.5.1.20
   NADH + H+ + 5-10-Methylenetetrahydrofolate => NAD + 5-Methyltetrahydrofolate  (cytosol)

Genes: 1408186_._3_._peg_._694, 1408186_._3_._peg_._917, 1408186_._3_._peg_._705, 1408186_._3_._peg_._948, 1408186_._3_._peg_._1347, 1408186_._3_._peg_._1416, 1408186_._3_._peg_._779